Benzoate degradation in Mycobacterium avium subsp paratuberculosis JQ6
Subsystem of AGORA2 Mycobacterium avium subsp paratuberculosis JQ6, a genome-scale metabolic model of Mycobacterium avium subsp paratuberculosis JQ6, version 2.01. It holds 3 reactions and 7 genes.
Reactions are grouped by the subsystem they have in other AGORA2 strains.

- Muconolactone ⇌ 5-Oxo-4,5-dihydrofuran-2-acetate in the cytoplasm. 2-Oxo-2,5-dihydrofuran-5-acetate delta3-delat2-isomerase (EC 5.3.3.4), encoded by IC39_RS02005.
- Protocatechuate + O2 → 3-Carboxy-cis,cis-muconate + 2 H+ in the cytoplasm. protocatechuate 3,4-dioxygenase (EC 1.13.11.3), encoded by IC39_RS15655.
- 2-Carboxy-2,5-dihydro-5-oxofuran-2-acetate + H+ → 5-Oxo-4,5-dihydrofuran-2-acetate + CO2 in the cytoplasm. 4-carboxymuconolactone decarboxylase (EC 4.1.1.44), encoded by WP_003872991.1 or IC39_RS04360 or WP_003875766.1 or WP_003876001.1 or WP_016706221.1.

Genes: IC39_RS02005, IC39_RS15655, WP_003872991.1, IC39_RS04360, WP_003875766.1, WP_003876001.1, WP_016706221.1